LR_RA_Cellulose (itsamit/BovineGut): Valine, leucine and isoleucine degradation
Organism: an organism or community that the file does not name
10 reactions and 4 genes.
The model file names no subsystems; reactions are grouped by the subsystem or pathway that their identifiers have in BiGG, VMH, KEGG or MetaCyc, so a group may be only a fragment of its pathway.

1. (2S,3S)-3-hydroxy-2-methylbutanoyl-CoA:NAD+ oxidoreductase (rxn02933_c0ra), EC 1.1.1.178, 1.1.1.35
   2-methyl-3-hydroxy-butyryl-CoA + NAD <=> 2-Methylacetoacetyl-CoA + NADH + H+  (c0ra)
   Genes: (unknown gene and (fig|6666666.1104744.peg.2092)) or fig|6666666.1104744.peg.2092

2. L-Isoleucine:2-oxoglutarate aminotransferase (rxn01575_c0ra), EC 2.6.1.42
   L-Isoleucine + 2-Oxoglutarate <=> 3MOP + L-Glutamate  (c0ra)
   Genes: fig|6666666.1104744.peg.2530

3. L-Valine:2-oxoglutarate aminotransferase (rxn00903_c0ra), EC 2.6.1.42, 2.6.1.6
   2-Oxoglutarate + L-Valine <=> L-Glutamate + 3-Methyl-2-oxobutanoate  (c0ra)
   Genes: fig|6666666.1104744.peg.2530

4. L-Leucine:2-oxoglutarate aminotransferase (rxn00806_c0ra), EC 2.6.1.42, 2.6.1.6, 2.6.1.67
   2-Oxoglutarate + L-Leucine <=> L-Glutamate + 4MOP  (c0ra)
   Genes: fig|6666666.1104744.peg.2530

5. (S)-3-Hydroxyisobutyryl-CoA hydro-lyase (rxn02949_c0ra), EC 4.2.1.17
   Methacrylyl-CoA + H2O <=> (S)-3-Hydroxyisobutyryl-CoA  (c0ra)
   Genes: fig|6666666.1104744.peg.2088

6. (2S,3S)-3-Hydroxy-2-methylbutanoyl-CoA hydro-liase (rxn02934_c0ra), EC 4.2.1.17
   2-methyl-3-hydroxy-butyryl-CoA <=> Tiglyl-CoA + H2O  (c0ra)
   Genes: fig|6666666.1104744.peg.2088

7. acetyl CoA propanoyl CoA 2 C acetyltransferase (rxn00676_c0ra), EC 2.3.1.16, 2.3.1.9
   Propionyl-CoA + Acetyl-CoA => CoA + 2-Methylacetoacetyl-CoA  (c0ra)
   Genes: unknown gene

8. L-Isoleucine:2-oxoglutarate aminotransferase (rxn01575_c0lr), EC 2.6.1.42
   L-Isoleucine + 2-Oxoglutarate <=> 3MOP + L-Glutamate  (c0lr)
   Genes: fig|6666666.1104740.peg.1721

9. L-Valine:2-oxoglutarate aminotransferase (rxn00903_c0lr), EC 2.6.1.42, 2.6.1.6
   L-Valine + 2-Oxoglutarate <=> 3-Methyl-2-oxobutanoate + L-Glutamate  (c0lr)
   Genes: fig|6666666.1104740.peg.1721

10. L-Leucine:2-oxoglutarate aminotransferase (rxn00806_c0lr), EC 2.6.1.42, 2.6.1.6, 2.6.1.67
   2-Oxoglutarate + L-Leucine <=> 4MOP + L-Glutamate  (c0lr)
   Genes: fig|6666666.1104740.peg.1721